One subsystem of all_models_refined (auz107/DS_Lab), a genome-scale metabolic model of Scheffersomyces stipitis: 52 reactions and 24 genes.

reaction | equation | compartment | EC | gene rule | PMID
L-Arabinose permease | L-Arabinose (m862) → L-Arabinose (m861) | several | - | - | -
Growth | Biomass (m828) → Biomass (m893) | several | - | - | -
nitrate permease | Nitrate_HNO3 (m894) → Nitrate_HNO3 (m691) | several | - | - | -
Ethanol permease | Ethanol_C2H6O (m886) ⇌ Ethanol_C2H6O (m106) | several | - | - | -
Cellobiose permease | Cellobiose_C12H22O11 (m895) → Cellobiose_C12H22O11 (m86) | several | - | - | -
Allantoin permease | (S)(+)-Allantoin_C4H6N4O3 (m896) → (S)(+)-Allantoin_C4H6N4O3 (m311) | several | - | PICST_29740 or PICST_31034 or PICST_31639 or PICST_34027 or PICST_34542 or PICST_48474 or PICST_62778 or PICST_72069 or PICST_29740 or PICST_31639 or PICST_34027 or PICST_30685 or PICST_33169 or PICST_42384 | -
Urea permease | Urea_CH4N2O (m148) ⇌ Urea_CH4N2O (m897) | several | - | PICST_55023 | -
H2O permease | H2O_H2O (m60) ⇌ H2O_H2O (m882) | several | - | - | -
nitrate permease | Nitrate_HNO3 (m894) → Nitrate_HNO3 (m691) | several | - | - | -
NH3 permease | NH3_NH3 (m898) → NH3_NH3 (m139) | several | - | - | -
O2 permease | Oxygen_O2 (m899) → Oxygen_O2 (m117) | several | - | - | -
Sulfate permease | Sulfate_H2SO4 (m900) → Sulfate_H2SO4 (m319) | several | - | PICST_85698 or PICST_80830 | -
biotin permease | Biotin_C10H16N2O3S (m902) → Biotin_C10H16N2O3S (m414) | several | - | - | -
sulfur permease | Sulfur_S (m903) → Sulfur_S (m417) | several | - | - | -
oleic acid permease | (9Z)-Octadecenoic acid_C18H34O2 (m905) → (9Z)-Octadecenoic acid_C18H34O2 (m475) | several | - | - | -
Glycerol permease | Glycerol_C3H8O3 (m904) → Glycerol_C3H8O3 (m500) | several | - | PICST_16856 or PICST_64024 | -
sorbitol permease | D-Sorbitol_C6H14O6 (m906) → D-Sorbitol_C6H14O6 (m533) | several | - | - | -
Fe2+ permease | Fe2+_Fe (m907) → Fe2+_Fe (m405) | several | - | - | -
chitin permease | Chitin (m883) → Chitin (m351) | several | - | - | -
CO2 permease | CO2_CO2 (m101) ⇌ CO2_CO2 (m908) | several | - | - | -
Thianmine permease | Thiamine_C12H17N4OS (m909) → Thiamine_C12H17N4OS (m805) | several | - | - | -
Chitosan permease | Chitosan (m884) → Chitosan (m830) | several | - | - | -
acp permease | Acyl-carrier protein_HSR (m931) → Acyl-carrier protein_HSR (m432) | several | - | - | -
Formate permease | Formate → Formate_CH2O2 | several | - | - | -
Xylose permease | D-xylose → D-Xylose | several | - | PICST_16856 | -
L-Methionine permease | H+_H (m889) + L-Methionine_C5H11NO2S (m912) ⇌ H+_H (m71) + L-Methionine_C5H11NO2S (m260) | several | - | PICST_28954 or PICST_45036 or PICST_11039 | -
(S)-Lactate permease | H+_H (m71) + (S)-Lactate_C3H6O3 (m888) ⇌ (S)-Lactate_C3H6O3 (m90) + H+_H (m889) | several | - | PICST_30177 | -
(R)-Lactate permease | H+_H (m71) + (R)-Lactate_C3H6O3 (m890) ⇌ (R)-Lactate_C3H6O3 (m91) + H+_H (m889) | several | - | PICST_30177 | -
Pyruvate permease | H+_H (m71) + Pyruvate_C3H4O3 (m891) ⇌ Pyruvate_C3H4O3 (m75) + H+_H (m889) | several | - | PICST_30177 | -
Orthophosphate permease | H+_H (m889) + Orthophosphate_H3PO4 (m892) → Orthophosphate_H3PO4 (m62) + H+_H (m71) | several | - | PICST_82453 or PICST_66490 | -
L-Alanine permease | H+_H (m889) + L-Alanine_C3H7NO2 (m910) ⇌ H+_H (m71) + L-Alanine_C3H7NO2 (m132) | several | - | PICST_11039 | -
L-Proline permease | H+_H (m889) + L-Proline_C5H9NO2 (m911) ⇌ H+_H (m71) + L-Proline_C5H9NO2 (m153) | several | - | PICST_28502 or PICST_11039 | -
L-Arginine permease | H+_H (m889) + L-Arginine_C6H14N4O2 (m913) ⇌ H+_H (m71) + L-Arginine_C6H14N4O2 (m137) | several | - | PICST_28502 or PICST_11039 | -
L-Lysine permease | H+_H (m889) + L-Lysine_C6H14N2O2 (m914) ⇌ H+_H (m71) + L-Lysine_C6H14N2O2 (m168) | several | - | PICST_28502 or PICST_11039 | -
L-Asparagine permease | H+_H (m889) + L-Asparagine_C4H8N2O3 (m915) ⇌ H+_H (m71) + L-Asparagine_C4H8N2O3 (m138) | several | - | PICST_28502 or PICST_11039 | -
L-Aspartate permease | H+_H (m889) + L-Aspartate_C4H7NO4 (m916) ⇌ H+_H (m71) + L-Aspartate_C4H7NO4 (m135) | several | - | PICST_28502 or PICST_11039 | -
L-Cysteine permease | H+_H (m889) + L-Cysteine_C3H7NO2S (m917) ⇌ H+_H (m71) + L-Cysteine_C3H7NO2S (m253) | several | - | PICST_28502 or PICST_11039 | -
L-Glutamine permease | H+_H (m889) + L-Glutamine_C5H10N2O3 (m918) ⇌ H+_H (m71) + L-Glutamine_C5H10N2O3 (m140) | several | - | PICST_28502 or PICST_11039 | -
L-Glutamate permease | H+_H (m889) + L-Glutamate_C5H9NO4 (m919) ⇌ H+_H (m71) + L-Glutamate_C5H9NO4 (m133) | several | - | PICST_28502 or PICST_11039 | -
Glycine permease | H+_H (m889) + Glycine_C2H5NO2 (m920) ⇌ H+_H (m71) + Glycine_C2H5NO2 (m175) | several | - | PICST_28502 or PICST_11039 | -
L-Histidine permease | H+_H (m889) + L-Histidine_C6H9N3O2 (m921) ⇌ H+_H (m71) + L-Histidine_C6H9N3O2 (m371) | several | - | PICST_28502 or PICST_11039 or PICST_29107 | -
L-Isoleucine permease | H+_H (m889) + L-Isoleucine_C6H13NO2 (m922) ⇌ H+_H (m71) + L-Isoleucine_C6H13NO2 (m195) | several | - | PICST_28502 or PICST_11039 | -
L-Leucine permease | H+_H (m889) + L-Leucine_C6H13NO2 (m923) ⇌ H+_H (m71) + L-Leucine_C6H13NO2 (m188) | several | - | PICST_28502 or PICST_11039 | -
L-Ornithine permease | H+_H (m889) + L-Ornithine_C5H12N2O2 (m924) ⇌ H+_H (m71) + L-Ornithine_C5H12N2O2 (m147) | several | - | PICST_28502 or PICST_11039 | -
L-Phenylalanine permease | H+_H (m889) + L-Phenylalanine_C9H11NO2 (m925) ⇌ H+_H (m71) + L-Phenylalanine_C9H11NO2 (m206) | several | - | PICST_28502 or PICST_11039 | -
L-Serine permease | H+_H (m889) + L-Serine_C3H7NO3 (m926) ⇌ H+_H (m71) + L-Serine_C3H7NO3 (m213) | several | - | PICST_28502 or PICST_11039 | -
L-Threonine permease | H+_H (m889) + L-Threonine_C4H9NO3 (m927) ⇌ H+_H (m71) + L-Threonine_C4H9NO3 (m239) | several | - | PICST_28502 or PICST_11039 | -
L-Tryptophan permease | H+_H (m889) + L-Tryptophan_C11H12N2O2 (m928) ⇌ H+_H (m71) + L-Tryptophan_C11H12N2O2 (m214) | several | - | PICST_28502 or PICST_11039 | -
L-Tyrosine permease | H+_H (m889) + L-Tyrosine_C9H11NO3 (m929) ⇌ H+_H (m71) + L-Tyrosine_C9H11NO3 (m208) | several | - | PICST_28502 or PICST_11039 | -
L-Valine permease | H+_H (m889) + L-Valine_C5H11NO2 (m930) ⇌ H+_H (m71) + L-Valine_C5H11NO2 (m183) | several | - | PICST_28502 or PICST_11039 | -
Threalose permease | alpha,alpha-Trehalose_C12H22O11 (m881) + H+_H (m889) → H+_H (m71) + alpha,alpha-Trehalose_C12H22O11 (m83) | several | - | - | -
Acetate permease | Acetate_C2H4O2 + H+_H ⇌ Acetate_C2H4O2 | several | - | - | -

Subsystem: Transport, plasma membrane